L-ascorbate utilization (and related gene clusters) in Photobacterium profundum SS9
Subsystem of Photobacterium profundum SS9 SEED model (ModelSEED/ProjectNotebooks), a genome-scale metabolic model of Photobacterium profundum SS9. It holds 4 reactions and 4 genes.

1. L-ascorbate 6-phosphate lactonase (rxn07492), EC 3.1.1.-
   H2O + L-Ascorbate 6-phosphate → 3-keto-L-gulonate-6-phosphate  (cytosol)
   Genes: peg.284

2. 3-dehydro-L-gulonate-6-phosphate carboxy-lyase (rxn04928), EC 4.1.1.85
   H+ + 3-keto-L-gulonate-6-phosphate → CO2 + L-Xylulose 5-phosphate  (cytosol)
   Genes: peg.289

3. L-ribulose-5-phosphate 3-epimerase (rxn02321), EC 5.1.3.22
   L-ribulose-5-phosphate ⇌ L-Xylulose 5-phosphate  (cytosol)
   Genes: peg.282

4. L-ribulose-5-phosphate 4-epimerase (rxn04082), EC 5.1.3.4
   L-ribulose-5-phosphate ⇌ D-Xylulose5-phosphate  (cytosol)
   Genes: peg.288

Genes: peg.289, peg.284, peg.288, peg.282